AGORA2 Acinetobacter baumannii AB TG2023: Glyoxylate and dicarboxylate metabolism
Organism: Acinetobacter baumannii AB TG2023
11 reactions and 16 genes.

- Formamide + H2O -> Formate + Ammonium in the cytosol. formamidase (EC 3.5.1.49), no gene assigned.
- Formate + NAD+ -> CO2 + NADH in the cytosol. Formate Dehydrogenase (EC 1.2.1.2), encoded by B773_RS0110595 or B773_RS0110600.
- Oxidized ferredoxin + 2 L-glutamate <-> 2-Oxoglutarate + Reduced ferredoxin + L-glutamine in the cytosol. glu-L[c]:ferredoxin oxidoreductase (transaminating) (EC 1.4.7.1), encoded by 1221276.3.310_5.peg.
- CoA + H+ + L-malate <-> Acetyl-CoA + glyoxylate + H2O in the cytosol. Glyoxylate synthase, reversible (EC 2.3.3.9), encoded by 1221276.3.1680_45.peg.
- glyoxylate + H2O + NAD+ -> 2 H+ + NADH + oxalate(2-) in the cytosol. Glyoxylate Oxidase, encoded by B773_RS0104840 or B773_RS0118965 or B773_RS0115730 or B773_RS0115970 or B773_RS0107805 or B773_RS0102575 or B773_RS0112420.
- glyoxylate + H+ + NADH -> glycolate + NAD+ in the cytosol. Glycolate dehydrogenase (NAD) (EC 1.1.1.26), encoded by B773_RS0105755 and B773_RS0105755.
- glyoxylate + H+ + NADPH -> glycolate + NADP+ in the cytosol. Glycolate Dehydrogenase (NADP) (EC 1.1.1.79), encoded by B773_RS0105755 and B773_RS0105755.
- 3-hydroxypyruvate <-> 2-Hydroxy-3-oxopropanoate in the cytosol. hydroxypyruvate isomerase (EC 5.3.1.22), encoded by B773_RS0112035.
- 2-Hydroxy-3-oxopropanoate + H+ + NADH -> D-glycerate + NAD+ in the cytosol. tartronate semialdehyde reductase irreversible, encoded by B773_RS0118070.
- 2-Hydroxy-3-oxopropanoate + H+ + NADPH <-> D-glycerate + NADP+ in the cytosol. tartronate semialdehyde reductase, NADP (EC 1.1.1.60), encoded by B773_RS0118070.
- 2-phosphonatoglycolate(3-) + H2O -> glycolate + phosphate in the cytosol. Phosphoglycolate Phosphatase (EC 3.1.3.18), encoded by B773_RS0114165 or B773_RS0101220.